Peptidoglycan biosynthesis in Bacillus amyloliquefaciens Y2
Subsystem of Path2Models BMID000000142839, a genome-scale metabolic model of Bacillus amyloliquefaciens Y2. It holds 14 reactions and 11 genes.
The model assigns no subsystems; reactions are grouped by the KEGG pathway of their KEGG reaction, so a group may be only a fragment of its pathway. Arrows are two-way because the pipeline did not curate directions.

1. UDP-N-acetylmuramoyl-L-alanyl-D-glutamyl-meso-2,6-diaminoheptanedioate:D-alanyl-D-alanine ligase(ADP-forming), EC 6.3.2.10, 6.3.2.15
   H(+) + UDP-N-acetylmuramoyl-L-alanyl-D-glutamyl-6-carboxy-L-lysyl-D-alanyl-D-alanine + ADP + phosphate <-> UDP-N-acetylmuramoyl-L-alanyl-D-gamma-glutamyl-meso-2,6-diaminoheptanedioate(4-) + ATP + D-alanyl-D-alanine  (intracellular)
   Genes: MUS_0460

2. D-alanine:D-alanine ligase (ADP-forming), EC 6.3.2.4
   H(+) + D-alanyl-D-alanine + ADP + phosphate <-> 2 D-alanine zwitterion + ATP  (intracellular)
   Genes: MUS_0459

3. UDP-N-acetylmuramoyl-L-alanyl-D-glutamyl-L-lysine:alanyl-D-alanine ligase (ADP-forming), EC 6.3.2.10
   H(+) + ADP + UDP-N-acetyl-alpha-D-muramoyl-L-alanyl-gamma-D-glutamyl-L-lysyl-D-alanyl-D-alanine + phosphate <-> ATP + D-alanyl-D-alanine + UDP-N-acetylmuramoyl-L-alanyl-D-gamma-glutamyl-L-lysine(3-)  (intracellular)
   Genes: MUS_0460

4. UDP-N-acetylmuramoyl-L-alanyl-D-glutamate:(L)-meso-2,6-diaminoheptanedioate gamma-ligase (ADP-forming), EC 6.3.2.13
   H(+) + UDP-N-acetylmuramoyl-L-alanyl-D-gamma-glutamyl-meso-2,6-diaminoheptanedioate(4-) + ADP + phosphate <-> ATP + meso-2,6-diaminopimelic acid dizwitterion + UDP-N-acetylmuramoyl-L-alanyl-D-glutamate(4-)  (intracellular)
   Genes: MUS_1667

5. UDP-N-acetylmuramoyl-L-alanine:D-glutamate ligase(ADP-forming), EC 6.3.2.9
   H(+) + ADP + phosphate + UDP-N-acetylmuramoyl-L-alanyl-D-glutamate(4-) <-> UDP-N-acetylmuramoyl-L-alaninate(3-) + ATP + D-glutamate  (intracellular)
   Genes: MUS_1669

6. UDP-N-acetylmuramate:L-alanine ligase (ADP-forming), EC 6.3.2.8
   H(+) + UDP-N-acetylmuramoyl-L-alaninate(3-) + ADP + phosphate <-> ATP + L-alanine zwitterion + UDP-N-acetyl-alpha-D-muramate  (intracellular)
   Genes: MUS_3272

7. UDP-N-acetylmuramate:NADP+ oxidoreductase, EC 1.1.1.158
   H(+) + NADH(2-) + UDP-N-acetyl-3-O-(1-carboxylatovinyl)-alpha-D-glucosamine <-> UDP-N-acetyl-alpha-D-muramate + NAD(+)  (intracellular)
   Genes: MUS_1672

8. UDP-N-acetylmuramate:NADP+ oxidoreductase, EC 1.1.1.158
   H(+) + UDP-N-acetyl-3-O-(1-carboxylatovinyl)-alpha-D-glucosamine + NADPH <-> NADP(+) + UDP-N-acetyl-alpha-D-muramate  (intracellular)
   Genes: MUS_1672

9. undecaprenyl-diphosphate phosphohydrolase, EC 3.6.1.27
   H2O + Undecaprenyl diphosphate <-> H(+) + ditrans,octacis-undecaprenyl phosphate + phosphate  (intracellular)
   Genes: MUS_3394

10. UDPMurAc(oyl-L-Ala-D-gamma-Glu-L-Lys-D-Ala-D-Ala):undecaprenyl-phosphate phospho-N-acetylmuramoyl-pentapeptide-transferase, EC 2.7.8.13
   undecaprenyldiphosphonato-N-acetylmuramoyl-L-alanyl-D-gamma-glutamyl-L-lysyl-D-alanyl-D-alanine + UMP(2-) <-> UDP-N-acetyl-alpha-D-muramoyl-L-alanyl-gamma-D-glutamyl-L-lysyl-D-alanyl-D-alanine + ditrans,octacis-undecaprenyl phosphate  (intracellular)
   Genes: MUS_1668

11. UDP-N-acetylmuramoyl-L-alanyl-gamma-D-glutamyl-meso-2,6-diaminopimeloyl-D-alanyl-D-alanine:undecaprenyl-phosphate phospho-N-acetylmuramoyl-pentapeptide-transferase, EC 2.7.8.13
   UDP-N-acetylmuramoyl-L-alanyl-D-glutamyl-6-carboxy-L-lysyl-D-alanyl-D-alanine + ditrans,octacis-undecaprenyl phosphate <-> N-acetylmuramoyl-L-alanyl-D-glutamyl-meso-2,6-diaminopimelyl-D-alanyl-D-alanine-diphosphoundecaprenol + UMP(2-)  (intracellular)
   Genes: MUS_1668

12. UDP-N-acetyl-D-glucosamine:undecaprenyl-diphospho-N-acetylmuramoyl-L-alanyl-gamma-D-glutamyl-meso-2,6-diaminopimeloyl-D-alanyl-D-alanine 4-beta-N-acetylglucosaminlytransferase, EC 2.4.1.227
   H(+) + N-acetylmuramoyl-L-alanyl-D-glutamyl-meso-2,6-diaminopimelyl-D-alanyl-D-alanine-diphosphoundecaprenyl-N-acetylglucosamine + UDP <-> N-acetylmuramoyl-L-alanyl-D-glutamyl-meso-2,6-diaminopimelyl-D-alanyl-D-alanine-diphosphoundecaprenol + UDP-N-acetyl-alpha-D-glucosamine(2-)  (intracellular)
   Genes: MUS_1671

13. Phosphoenolpyruvate:UDP-N-acetyl-D-glucosamine 1-carboxyvinyl-transferase, EC 2.5.1.7
   UDP-N-acetyl-alpha-D-glucosamine(2-) + phosphoenolpyruvate <-> UDP-N-acetyl-3-O-(1-carboxylatovinyl)-alpha-D-glucosamine + phosphate  (intracellular)
   Genes: MUS_4045 or MUS_4085

14. UDP-N-acetyl-D-glucosamine:N-acetyl-alpha-D-muramyl(oyl-L-Ala-gamma-D-Glu-L-Lys-D-Ala-D-Ala)-diphosphoundecaprenol 4-beta-N-acetylglucosaminlytransferase, EC 2.4.1.227
   H(+) + undecaprenyldiphosphonato-N-acetyl-(N-acetylglucosaminyl)muramoyl-L-alanyl-gamma-D-glutamyl-L-lysyl-D-alanyl-D-alanine + UDP <-> undecaprenyldiphosphonato-N-acetylmuramoyl-L-alanyl-D-gamma-glutamyl-L-lysyl-D-alanyl-D-alanine + UDP-N-acetyl-alpha-D-glucosamine(2-)  (intracellular)
   Genes: MUS_1671